One subsystem of Path2Models BMID000000141257, a genome-scale metabolic model of Bacillus thuringiensis (strain BMB171): 1 reaction and 1 gene.
The model assigns no subsystems; reactions are grouped by the KEGG pathway of their KEGG reaction, so a group may be only a fragment of its pathway. Arrows are two-way because the pipeline did not curate directions.

1. delta2-isopentenyl-diphosphate:tRNA isopentenyltransferase, EC 2.5.1.75, 2.5.1.8
   Dimethylallyl diphosphate + polynucleotide ⇌ diphosphate(3-) + tRNA containing 6-isopentenyladenosine  (intracellular)
   Genes: BMB171_C3387

Subsystem: Zeatin biosynthesis